One subsystem of AGORA2 Lactobacillus gasseri 202 4, a genome-scale metabolic model of Lactobacillus gasseri 202 4, version 2.01: 11 reactions and 14 genes.
Reactions are grouped by the subsystem they have in other AGORA2 strains.

1. Amide hydrolase
   Amide + H2O <=> R total + Ammonium  (cytoplasm)
   Genes: HMPREF0890_RS08875 or HMPREF0890_RS02290 or WP_003653062.1

2. D-Glyceraldehyde 3-phosphate phosphatase
   L-arginine + Glyceraldehyde 3-phosphate <=> H+ + L-N2-(2-Carboxyethyl)arginine + phosphate  (cytoplasm)
   Genes: WP_003647881.1 or HMPREF0890_RS01920

3. Peptidylproline Cis-Trans-Isomerase, EC 5.2.1.8
   Peptidylproline-(Omega=0) <=> Peptidylproline-(Omega=180)  (cytoplasm)
   Genes: WP_003646884.1
   Rhea 16240; KEGG R04273

4. alcohol:NAD+ oxidoreductase
   2-Hydroxymethylnaphthalene + NAD+ <=> 2-Naphthaldehyde + H+ + NADH  (cytoplasm)
   Genes: HMPREF0890_RS02580

5. alcohol:NAD+ oxidoreductase
   1-Hydroxymethylnaphthalene + NAD+ <=> 1-Naphthaldehyde + H+ + NADH  (cytoplasm)
   Genes: HMPREF0890_RS02580

6. Orthophosphoric-monoester phosphohydrolase (alkaline optimum)
   H2O + Phosphate monoester <=> H+ + alcohol + phosphate  (cytoplasm)
   Genes: WP_003646945.1

7. primary_alcohol:NAD+ oxidoreductase
   Primary alcohol + NAD+ <=> Aldehyde + H+ + NADH  (cytoplasm)
   Genes: HMPREF0890_RS02580

8. [Acetyl-CoA carboxylase] phosphate phosphohydrolase
   [Acetyl-CoA carboxylase] phosphate + H2O <=> [Acetyl-CoA carboxylase] + H+ + phosphate  (cytoplasm)
   Genes: WP_003651373.1 or WP_003652140.1 or WP_003651813.1 or WP_003651715.1

9. Secondary_alcohol:NAD+ oxidoreductase
   Secondary alcohol + NAD+ <=> H+ + Ketone + NADH  (cytoplasm)
   Genes: HMPREF0890_RS02580

10. CTP:D-Tagatose 6-Phosphate 1-Phosphotransferase
   D-tagatofuranose 6-phosphate(2-) + CTP <=> D-tagatofuranose 1,6-bisphosphate(4-) + CDP + H+  (cytoplasm)
   Genes: HMPREF0890_RS01360 or HMPREF0890_RS01365
   MetaNetX MNXR105355

11. ITP:D-Tagatose 6-Phosphate 1-Phosphotransferase
   D-tagatofuranose 6-phosphate(2-) + ITP(3-) <=> D-tagatofuranose 1,6-bisphosphate(4-) + H+ + IDP(3-)  (cytoplasm)
   Genes: HMPREF0890_RS01365 or HMPREF0890_RS01360
   MetaNetX MNXR105356

Subsystem: Miscellaneous